Biosynthesis of cofactors - Bifidobacterium longum subsp. longum GT15
KEGG pathway blz01240
Organism: Bifidobacterium longum subsp. longum GT15 (Prokaryotes > Bacteria > Actinomycetota > Bifidobacterium)
Genes are placed on KEGG's reference pathway by orthology. The organism may not use every step.
Only part of this genome's gene assignments is listed here.
Class: Pathway map

## De novo pyrimidine biosynthesis, glutamine (+ PRPP) => UMP (module M00051, complete in this genome)
(1) L-Glutamine => Carbamoyl phosphate. 2 ATP + L-Glutamine + HCO3- + H2O <=> 2 ADP + Orthophosphate + L-Glutamate + Carbamoyl phosphate (R00575, EC 6.3.5.5). Catalysed by carbamoyl-phosphate synthase large subunit: BLGT_07380; carbamoyl-phosphate synthase small subunit: BLGT_07385.
(2) Carbamoyl phosphate => N-Carbamoyl-L-aspartate. Carbamoyl phosphate + L-Aspartate <=> Orthophosphate + N-Carbamoyl-L-aspartate (R01397, EC 2.1.3.2). Catalysed by aspartate carbamoyltransferase catalytic subunit: BLGT_05080; aspartate carbamoyltransferase regulatory subunit: BLGT_05085.
(3) N-Carbamoyl-L-aspartate => (S)-Dihydroorotate. (S)-Dihydroorotate + H2O <=> N-Carbamoyl-L-aspartate (R01993, EC 3.5.2.3). Catalysed by dihydroorotase: BLGT_05090.
(4) (S)-Dihydroorotate => Orotate. (S)-Dihydroorotate + Quinone <=> Orotate + Hydroquinone (R01868, EC 1.3.5.2). Catalysed by dihydroorotate dehydrogenase: BLGT_02595. Alternatively: (S)-Dihydroorotate + NAD+ <=> Orotate + H+ + NADH (R01869, EC 1.3.1.14). Catalysed by dihydroorotate dehydrogenase electron transfer subunit: BLGT_05100; dihydroorotate dehydrogenase (NAD+) catalytic subunit: BLGT_05105.
(5) Orotate + 5-Phospho-alpha-D-ribose 1-diphosphate => Orotidine 5'-phosphate. Orotidine 5'-phosphate + Diphosphate <=> Orotate + 5-Phospho-alpha-D-ribose 1-diphosphate (R01870, EC 2.4.2.10). Catalysed by orotate phosphoribosyltransferase: BLGT_05110.
(6) Orotidine 5'-phosphate => UMP. Orotidine 5'-phosphate <=> UMP + CO2 (R00965, EC 4.1.1.23). Catalysed by orotidine-5'-phosphate decarboxylase: BLGT_05095, BLGT_07375.

## C1-unit interconversion, prokaryotes (module M00140, complete in this genome)
(1) Tetrahydrofolate => 5,10-Methylenetetrahydrofolate. 5,10-Methylenetetrahydrofolate + Glycine + H2O <=> Tetrahydrofolate + L-Serine (R00945, EC 2.1.2.1). Catalysed by glycine hydroxymethyltransferase: BLGT_03795.
(2) 5,10-Methylenetetrahydrofolate <=> 5,10-Methenyltetrahydrofolate. 5,10-Methylenetetrahydrofolate + NADP+ <=> 5,10-Methenyltetrahydrofolate + NADPH (R01220, EC 1.5.1.5). Catalysed by methylenetetrahydrofolate dehydrogenase (NADP+) / methenyltetrahydrofolate cyclohydrolase: BLGT_03995.
(3) 5,10-Methenyltetrahydrofolate <=> 10-Formyltetrahydrofolate. 5,10-Methenyltetrahydrofolate + H2O <=> 10-Formyltetrahydrofolate + H+ (R01655, EC 3.5.4.9). Catalysed by methylenetetrahydrofolate dehydrogenase (NADP+) / methenyltetrahydrofolate cyclohydrolase: BLGT_03995.
(4) 10-Formyltetrahydrofolate => Tetrahydrofolate. Tetrahydrofolate + Formate + ATP <=> ADP + Orthophosphate + 10-Formyltetrahydrofolate (R00943, EC 6.3.4.3). Catalysed by formate--tetrahydrofolate ligase: BLGT_01085.

## NAD biosynthesis, aspartate => quinolinate => NAD (module M00115, partly present)
(1) L-Aspartate => Iminoaspartate. Reaction R00481 or R07410 or R07407.
(2) Iminoaspartate => Quinolinate. Quinolinate + 2 H2O + Orthophosphate <=> Iminoaspartate + Glycerone phosphate (R04292, EC 2.5.1.72). Catalysed by quinolinate synthase: BLGT_06555.
(3) Quinolinate => Nicotinate D-ribonucleotide. Nicotinate D-ribonucleotide + Diphosphate + CO2 <=> Quinolinate + 5-Phospho-alpha-D-ribose 1-diphosphate (R03348, EC 2.4.2.19). Catalysed by nicotinate-nucleotide pyrophosphorylase (carboxylating): BLGT_06545.
(4) Nicotinate D-ribonucleotide => Deamino-NAD+. ATP + Nicotinate D-ribonucleotide <=> Diphosphate + Deamino-NAD+ (R03005, EC 2.7.7.18). Catalysed by nicotinate-nucleotide adenylyltransferase: BLGT_03810.
(5) Deamino-NAD+ => NAD+. ATP + Deamino-NAD+ + L-Glutamine + H2O <=> AMP + Diphosphate + NAD+ + L-Glutamate (R00257, EC 6.3.5.1). Catalysed by NAD+ synthase (glutamine-hydrolysing): BLGT_04250.

## Adenine ribonucleotide biosynthesis, IMP => ADP,ATP (module M00049, partly present)
(1) IMP => N6-(1,2-Dicarboxyethyl)-AMP. GTP + IMP + L-Aspartate <=> GDP + Orthophosphate + N6-(1,2-Dicarboxyethyl)-AMP (R01135, EC 6.3.4.4). Catalysed by adenylosuccinate synthase: BLGT_00735.
(2) N6-(1,2-Dicarboxyethyl)-AMP => AMP. N6-(1,2-Dicarboxyethyl)-AMP <=> Fumarate + AMP (R01083, EC 4.3.2.2). Catalysed by adenylosuccinate lyase: BLGT_07805.
(3) AMP => ADP. ATP + AMP <=> 2 ADP (R00127, EC 2.7.4.3). Catalysed by adenylate kinase: BLGT_08870.
(4) ADP => ATP. Reaction R00331.

## Pyrimidine ribonucleotide biosynthesis, UMP => UDP/UTP,CDP/CTP (module M00052, partly present)
(1) UMP <=> UDP. ATP + UMP <=> ADP + UDP (R00158, EC 2.7.4.22). Catalysed by uridylate kinase: BLGT_05745.
(2) UDP <=> UTP. Reaction R00156.
(3) UTP => CTP. ATP + UTP + Ammonia <=> ADP + Orthophosphate + CTP (R00571, EC 6.3.4.2). Catalysed by CTP synthase: BLGT_04710. Alternatively: ATP + UTP + L-Glutamine + H2O <=> ADP + Orthophosphate + CTP + L-Glutamate (R00573, EC 6.3.4.2). Catalysed by CTP synthase: BLGT_04710.
(4) CTP <=> CDP. Reaction R00570.

## Further reactions
  L-Glutamate => L-Glutamyl-tRNA(Glu). tRNA(Glu) + L-Glutamate + ATP <=> L-Glutamyl-tRNA(Glu) + Diphosphate + AMP (R05578, EC 6.1.1.17). Catalysed by glutamyl-tRNA synthetase: BLGT_01130.
  3-Ketoglutaryl-[acp] methyl ester => 3-Hydroxyglutaryl-[acp] methyl ester. 3-Ketoglutaryl-[acp] methyl ester + NADPH + H+ <=> 3-Hydroxyglutaryl-[acp] methyl ester + NADP+ (R10116, EC 1.1.1.100). Catalysed by 3-oxoacyl-[acyl-carrier protein] reductase: BLGT_00925.
  3-Ketopimeloyl-[acp] methyl ester => 3-Hydroxypimeloyl-[acp] methyl ester. 3-Ketopimeloyl-[acp] methyl ester + NADPH + H+ <=> 3-Hydroxypimeloyl-[acp] methyl ester + NADP+ (R10120, EC 1.1.1.100). Catalysed by 3-oxoacyl-[acyl-carrier protein] reductase: BLGT_00925.
  Riboflavin => FMN. ATP + Riboflavin <=> ADP + FMN (R00549, EC 2.7.1.26). Catalysed by riboflavin kinase / FMN adenylyltransferase: BLGT_08775.
  FMN => FAD. ATP + FMN <=> Diphosphate + FAD (R00161, EC 2.7.7.2). Catalysed by riboflavin kinase / FMN adenylyltransferase: BLGT_08775.
  1-Deoxy-D-xylulose 5-phosphate + Iminoglycine + Thiocarboxy-[sulfur-carrier protein] => 2-[(2R,5Z)-2-Carboxy-4-methylthiazol-5(2H)-ylidene]ethyl phosphate. 1-Deoxy-D-xylulose 5-phosphate + Iminoglycine + Thiocarboxy-[sulfur-carrier protein] <=> 2-[(2R,5Z)-2-Carboxy-4-methylthiazol-5(2H)-ylidene]ethyl phosphate + Sulfur-carrier protein + 2 H2O (R10247, EC 2.8.1.10). Catalysed by thiazole synthase: BLGT_03685.
  Aminoimidazole ribotide => 4-Amino-2-methyl-5-(phosphooxymethyl)pyrimidine. Aminoimidazole ribotide + S-Adenosyl-L-methionine <=> 4-Amino-2-methyl-5-(phosphooxymethyl)pyrimidine + 5'-Deoxyadenosine + L-Methionine + Formate + CO (R03472, EC 4.1.99.17). Catalysed by phosphomethylpyrimidine synthase: BLGT_07135.
  4-Amino-2-methyl-5-(phosphooxymethyl)pyrimidine => 4-Amino-5-hydroxymethyl-2-methylpyrimidine diphosphate. ATP + 4-Amino-2-methyl-5-(phosphooxymethyl)pyrimidine <=> ADP + 4-Amino-5-hydroxymethyl-2-methylpyrimidine diphosphate (R04509, EC 2.7.4.7). Catalysed by hydroxymethylpyrimidine/phosphomethylpyrimidine kinase: BLGT_07145.
  1,4-Dihydroxy-2-naphthoate + all-trans-Polyprenyl diphosphate => Demethylmenaquinol. all-trans-Polyprenyl diphosphate + 1,4-Dihydroxy-2-naphthoate <=> Demethylmenaquinol + Diphosphate + CO2 (R10757, EC 2.5.1.74). Catalysed by 1,4-dihydroxy-2-naphthoate polyprenyltransferase: BLGT_08600.
  7,8-Dihydroneopterin => 6-(Hydroxymethyl)-7,8-dihydropterin. 7,8-Dihydroneopterin <=> Glycolaldehyde + 6-(Hydroxymethyl)-7,8-dihydropterin (R03504, EC 4.1.2.25). Catalysed by dihydroneopterin aldolase / 2-amino-4-hydroxy-6-hydroxymethyldihydropteridine diphosphokinase: BLGT_08420.
  6-(Hydroxymethyl)-7,8-dihydropterin => Dihydropteroate. 6-(Hydroxymethyl)-7,8-dihydropterin + 4-Aminobenzoate <=> Dihydropteroate + H2O (R03066, EC 2.5.1.15). Catalysed by dihydropteroate synthase: BLGT_08425.
  6-Hydroxymethyl-7,8-dihydropterin diphosphate => Dihydropteroate. 6-Hydroxymethyl-7,8-dihydropterin diphosphate + 4-Aminobenzoate <=> Diphosphate + Dihydropteroate (R03067, EC 2.5.1.15). Catalysed by dihydropteroate synthase: BLGT_08425.
  Dihydropteroate => Dihydrofolate. ATP + Dihydropteroate + L-Glutamate <=> ADP + Orthophosphate + Dihydrofolate (R02237, EC 6.3.2.12, 6.3.2.17). Catalysed by dihydrofolate synthase / folylpolyglutamate synthase: BLGT_06695.
  Dihydrofolate <=> Tetrahydrofolate. Tetrahydrofolate + NAD+ <=> Dihydrofolate + NADH + H+ (R00936, EC 1.5.1.3). Catalysed by dihydrofolate reductase: BLGT_08540.
  Dihydrofolate <=> Tetrahydrofolate. Tetrahydrofolate + NADP+ <=> Dihydrofolate + NADPH + H+ (R00939, EC 1.5.1.3). Catalysed by dihydrofolate reductase: BLGT_08540.
  D-Glucose 1-phosphate => UDP-glucose. UTP + D-Glucose 1-phosphate <=> Diphosphate + UDP-glucose (R00289, EC 2.7.7.9). Catalysed by UTP--glucose-1-phosphate uridylyltransferase: BLGT_05435.
  2-Oxo-3-hydroxy-4-phosphobutanoate <=> O-Phospho-4-hydroxy-L-threonine. O-Phospho-4-hydroxy-L-threonine + 2-Oxoglutarate <=> 2-Oxo-3-hydroxy-4-phosphobutanoate + L-Glutamate (R05085, EC 2.6.1.52). Catalysed by phosphoserine aminotransferase: BLGT_08575.
  Thiamine => Thiamin diphosphate. ATP + Thiamine <=> AMP + Thiamin diphosphate (R00619, EC 2.7.6.2). Catalysed by thiamine pyrophosphokinase: BLGT_06610.
  L-Valine <=> 3-Methyl-2-oxobutanoic acid. L-Valine + 2-Oxoglutarate <=> 3-Methyl-2-oxobutanoic acid + L-Glutamate (R01214, EC 2.6.1.42). Catalysed by branched-chain amino acid aminotransferase: BLGT_04825.
  Pantothenate => D-4'-Phosphopantothenate. ATP + Pantothenate <=> ADP + D-4'-Phosphopantothenate (R03018, EC 2.7.1.33). Catalysed by type III pantothenate kinase: BLGT_03060.
  Dephospho-CoA => CoA. ATP + Dephospho-CoA <=> ADP + CoA (R00130, EC 2.7.1.24). Catalysed by dephospho-CoA kinase: BLGT_04005.
  3-Aminopropanal => beta-Alanine. 3-Aminopropanal + NAD+ + H2O <=> beta-Alanine + NADH + H+ (R00904, EC 1.2.1.3). Catalysed by aldehyde dehydrogenase (NAD+): BLGT_03340.
  L-Glutamate => gamma-L-Glutamyl-L-cysteine. ATP + L-Glutamate + L-Cysteine <=> ADP + Orthophosphate + gamma-L-Glutamyl-L-cysteine (R00894, EC 6.3.2.2). Catalysed by glutamate---cysteine ligase: BLGT_08025.
  D-Ribose 5-phosphate + D-Glyceraldehyde 3-phosphate + L-Glutamine => Pyridoxal phosphate. D-Ribose 5-phosphate + D-Glyceraldehyde 3-phosphate + L-Glutamine <=> Pyridoxal phosphate + L-Glutamate + 3 H2O + Orthophosphate (R10089, EC 4.3.3.6). Catalysed by pyridoxal 5'-phosphate synthase pdxS subunit: BLGT_03160; pyridoxal 5'-phosphate synthase pdxT subunit: BLGT_03165.
  Chorismate => 4-Amino-4-deoxychorismate. Chorismate + L-Glutamine <=> 4-Amino-4-deoxychorismate + L-Glutamate (R01716, EC 2.6.1.85). Catalysed by para-aminobenzoate synthetase component II: BLGT_00545.
  4-Amino-4-deoxychorismate => 4-Aminobenzoate. 4-Amino-4-deoxychorismate <=> 4-Aminobenzoate + Pyruvate (R05553, EC 4.1.3.38). Catalysed by 4-amino-4-deoxychorismate lyase: BLGT_03220.
  GTP => 7,8-Dihydroneopterin 3'-triphosphate. GTP + H2O <=> 7,8-Dihydroneopterin 3'-triphosphate + Formate (R00424, EC 3.5.4.16). Catalysed by GTP cyclohydrolase IA: BLGT_08430.
  NAD+ => NADP+. ATP + NAD+ <=> ADP + NADP+ (R00104, EC 2.7.1.23). Catalysed by NAD+ kinase: BLGT_03750.
  Dihydrofolate <=> Folate. Dihydrofolate + NAD+ <=> Folate + NADH + H+ (R02235, EC 1.5.1.3). Catalysed by dihydrofolate reductase: BLGT_08540.
  Folate => Tetrahydrofolate. Tetrahydrofolate + 2 NAD+ <=> Folate + 2 NADH + 2 H+ (R00937, EC 1.5.1.3). Catalysed by dihydrofolate reductase: BLGT_08540.
  Tetrahydrofolate <=> THF-L-glutamate. ATP + Tetrahydrofolate + L-Glutamate <=> ADP + Orthophosphate + THF-L-glutamate (R00942, EC 6.3.2.17). Catalysed by dihydrofolate synthase / folylpolyglutamate synthase: BLGT_06695.
  Folate => Tetrahydrofolate. Tetrahydrofolate + 2 NADP+ <=> Folate + 2 NADPH + 2 H+ (R00940, EC 1.5.1.3). Catalysed by dihydrofolate reductase: BLGT_08540.
  Dihydrofolate <=> Folate. Dihydrofolate + NADP+ <=> Folate + NADPH + H+ (R02236, EC 1.5.1.3). Catalysed by dihydrofolate reductase: BLGT_08540.
  4-Amino-5-hydroxymethyl-2-methylpyrimidine => 4-Amino-2-methyl-5-(phosphooxymethyl)pyrimidine. ATP + 4-Amino-5-hydroxymethyl-2-methylpyrimidine <=> ADP + 4-Amino-2-methyl-5-(phosphooxymethyl)pyrimidine (R03471, EC 2.7.1.49). Catalysed by hydroxymethylpyrimidine/phosphomethylpyrimidine kinase: BLGT_07145.
  5-(2-Hydroxyethyl)-4-methylthiazole => 4-Methyl-5-(2-phosphooxyethyl)thiazole. ATP + 5-(2-Hydroxyethyl)-4-methylthiazole <=> ADP + 4-Methyl-5-(2-phosphooxyethyl)thiazole (R04448, EC 2.7.1.50). Catalysed by hydroxyethylthiazole kinase: BLGT_07130.
  Enzyme N6-(dihydrolipoyl)lysine <=> Enzyme N6-(lipoyl)lysine. Enzyme N6-(dihydrolipoyl)lysine + NAD+ <=> Enzyme N6-(lipoyl)lysine + NADH + H+ (R07618, EC 1.8.1.4). Catalysed by dihydrolipoyl dehydrogenase: BLGT_03590.
  Pyridoxal <=> Pyridoxal phosphate. ATP + Pyridoxal <=> ADP + Pyridoxal phosphate (R00174, EC 2.7.1.35). Catalysed by pyridoxine kinase: BLGT_04360.
  L-Methionine => S-Adenosyl-L-methionine. Orthophosphate + Diphosphate + S-Adenosyl-L-methionine <=> ATP + L-Methionine + H2O (R00177, EC 2.5.1.6). Catalysed by S-adenosylmethionine synthetase: BLGT_07880.
  Nicotinamide => Nicotinate. Nicotinamide + H2O <=> Nicotinate + Ammonia (R01268, EC 3.5.1.19). Catalysed by nicotinamidase/pyrazinamidase: BLGT_04580.
  Nicotinate => Nicotinate D-ribonucleotide. Nicotinate D-ribonucleotide + Diphosphate + ADP + Orthophosphate <=> Nicotinate + 5-Phospho-alpha-D-ribose 1-diphosphate + ATP + H2O + H+ (R01724, EC 6.3.4.21). Catalysed by nicotinate phosphoribosyltransferase: BLGT_02130.
  Pyridoxine <=> Pyridoxine phosphate. ATP + Pyridoxine <=> ADP + Pyridoxine phosphate (R01909, EC 2.7.1.35). Catalysed by pyridoxine kinase: BLGT_04360.
  L-Cysteine => [Enzyme]-S-sulfanylcysteine. [Enzyme]-cysteine + L-Cysteine <=> [Enzyme]-S-sulfanylcysteine + L-Alanine (R07460, EC 2.8.1.7). Catalysed by cysteine desulfurase: BLGT_06540.
  Octanoic acid => [Lipoyl-carrier protein E2]-N6-octanoyl-L-lysine. ATP + Octanoic acid + Lipoyl-carrier protein E2 <=> [Lipoyl-carrier protein E2]-N6-octanoyl-L-lysine + AMP + Diphosphate (R12429, EC 6.3.1.20). Catalysed by lipoate---protein ligase: BLGT_02575.
  7,8-Dihydrobiopterin => Tetrahydrobiopterin. Tetrahydrobiopterin + NADP+ <=> 7,8-Dihydrobiopterin + NADPH + H+ (R11765, EC 1.5.1.3). Catalysed by dihydrofolate reductase: BLGT_08540.
  THF-polyglutamate <=> THF-polyglutamate. ATP + THF-polyglutamate(n) + L-Glutamate <=> ADP + Orthophosphate + THF-polyglutamate(n+1) (R04241, EC 6.3.2.17). Catalysed by dihydrofolate synthase / folylpolyglutamate synthase: BLGT_06695.

## Modules complete in this genome
  De novo pyrimidine biosynthesis, glutamine (+ PRPP) => UMP (M00051)
  C1-unit interconversion, prokaryotes (M00140)
  Pyridoxal phosphate biosynthesis, R5P + glyceraldehyde-3P + glutamine => pyridoxal-P (M00916)
